Streptomycin biosynthesis in Lactiplantibacillus plantarum WCFS1
Subsystem of model_lplantarum_diamond (BioSystemsUM/merlinv4_paper), a genome-scale metabolic model of Lactiplantibacillus plantarum WCFS1. It holds 7 reactions and 9 genes.

- ATP + D-Glucose ⇌ D-Glucose 6-phosphate + ADP in the inside. ATP + D-Glucose <=> ADP + D-Glucose 6-phosphate (EC 2.7.1.2, 2.7.1.1), encoded by lp_1573. KEGG R00299.
- D-Glucose 1-phosphate ⇌ D-Glucose 6-phosphate in the inside. D-Glucose 1-phosphate <=> D-Glucose 6-phosphate (EC 5.4.2.2, 5.4.2.5), encoded by lp_0764. KEGG R08639.
- myo-Inositol + NAD+ ⇌ H+ + 2,4,6/3,5-Pentahydroxycyclohexanone + NADH in the inside. myo-Inositol + NAD+ <=> 2,4,6/3,5-Pentahydroxycyclohexanone + NADH + H+ (EC 1.1.1.18), encoded by lp_3612 or lp_3606 or lp_3608. KEGG R01183.
- NADP+ + dTDP-L-rhamnose ⇌ H+ + NADPH + dTDP-4-dehydro-beta-L-rhamnose in the inside. dTDP-L-rhamnose + NADP+ <=> dTDP-4-dehydro-beta-L-rhamnose + NADPH + H+ (EC 1.1.1.133), encoded by lp_1190. KEGG R02777.
- dTDP-4-oxo-6-deoxy-D-glucose ⇌ dTDP-4-dehydro-beta-L-rhamnose in the inside. dTDP-4-oxo-6-deoxy-D-glucose <=> dTDP-4-dehydro-beta-L-rhamnose (EC 5.1.3.13), encoded by lp_1188. KEGG R06514.
- D-Glucose 1-phosphate + dTTP ⇌ Diphosphate + dTDP-glucose in the inside. dTTP + D-Glucose 1-phosphate <=> Diphosphate + dTDP-glucose (EC 2.7.7.24), encoded by lp_1186. KEGG R02328.
- dTDP-glucose ⇌ H2O + dTDP-4-oxo-6-deoxy-D-glucose in the inside. dTDP-glucose <=> dTDP-4-oxo-6-deoxy-D-glucose + H2O (EC 4.2.1.46), encoded by lp_1189. KEGG R06513.